A KEGG organism pathway
Organism: Serratia sp. JSRIV001 (Prokaryotes > Bacteria > Enterobacteria > Serratia)
Projected from a reference pathway through KEGG orthologs, so not all of it need apply to this organism.
Only part of this genome's gene assignments is listed here.

Reactions:
dTDP-glucose => dTDP-4-oxo-6-deoxy-D-glucose. dTDP-glucose <=> dTDP-4-oxo-6-deoxy-D-glucose + H2O (R06513, EC 4.2.1.46). Catalysed by dTDP-glucose 4,6-dehydratase: rffG (KGP17_00815), rffG (KGP17_09015), rffG (KGP17_09040).
D-Glucose 1-phosphate <=> D-Glucose 6-phosphate (R08639, EC 5.4.2.2). Catalysed by phosphoglucomutase: pgm (KGP17_07410).
1D-myo-Inositol 3-phosphate => myo-Inositol. 1D-myo-Inositol 3-phosphate + H2O <=> myo-Inositol + Orthophosphate (R01187, EC 3.1.3.25). Catalysed by myo-inositol-1(or 4)-monophosphatase: suhB (KGP17_20025).
D-Glucose => D-Glucose 6-phosphate. ATP + D-Glucose <=> ADP + D-Glucose 6-phosphate (R00299, EC 2.7.1.2). Catalysed by glucokinase: glk (KGP17_18920).

This pathway is Streptomycin biosynthesis - Serratia sp. JSRIV001.
KEGG pathway serv00521
Class: Metabolism > Biosynthesis of other secondary metabolites
